Path2Models BMID000000142479: C5-Branched dibasic acid metabolism
Organism: Escherichia coli NA114
5 reactions and 19 genes.
The model assigns no subsystems; reactions are grouped by the KEGG pathway of their KEGG reaction, so a group may be only a fragment of its pathway. Arrows are two-way because the pipeline did not curate directions.

- H2O + citraconate(2-) ⇌ D-erythro-3-methylmalate(2-) in the intracellular. R03898 (EC 4.2.1.35), encoded by ECNA114_0066 or ECNA114_0067.
- NADH(2-) + CO(2) + 2-oxobutanoate ⇌ D-erythro-3-methylmalate(2-) + NAD(+) in the intracellular. (2R,3S)-3-methylmalate:NAD+ oxidoreductase (EC 1.1.1.85, 1.1.1.n5), encoded by ECNA114_0068.
- H2O + citraconate(2-) ⇌ D-citramalate(2-) in the intracellular. (R)-2-Methylmalate hydro-lyase (EC 4.2.1.35), encoded by ECNA114_0066 or ECNA114_0067.
- H(+) + 2 pyruvate ⇌ CO(2) + 2-acetyllactate in the intracellular. pyruvate:pyruvate acetaldehydetransferase (decarboxylating) (EC 2.2.1.6, 4.1.3.18), encoded by ECNA114_0071 or ECNA114_0072 or ECNA114_3825 or ECNA114_3826 or ECNA114_3908 or ECNA114_3909 or MetaCyc_GI9U_71_MONOMER or MetaCyc_GI9U_72_MONOMER or MetaCyc_GI9U_3913_MONOMER or MetaCyc_GI9U_3914_MONOMER or MetaCyc_GI9U_4003_MONOMER or MetaCyc_GI9U_4004_MONOMER.
- CoA + itaconate(2-) + ATP ⇌ itaconyl-CoA(5-) + ADP + phosphate in the intracellular. Itaconate:CoA ligase (ADP-forming) (EC 6.2.1.5), encoded by ECNA114_0663 or ECNA114_0664 or ECNA114_4220 or ECNA114_4221.